A KEGG organism pathway
Organism: Helicobacter pylori UM066 (Prokaryotes > Bacteria > Campylobacterota > Helicobacter)
The steps and any description are KEGG's general ones. This genome's genes are matched to them by orthology.

[Reactions]
  Phenylpyruvate <=> L-Phenylalanine. L-Phenylalanine + 2-Oxoglutarate <=> Phenylpyruvate + L-Glutamate (R00694, EC 2.6.1.1). Catalysed by aspartate aminotransferase: K751_04020.
  D-Phenylalanine => Phenylpyruvate. D-Phenylalanine + H2O + Quinone <=> Phenylpyruvate + Ammonia + Hydroquinone (R01374, EC 1.4.5.1). Catalysed by D-amino-acid dehydrogenase: K751_02735.
  2-Phenylacetamide => Phenylacetic acid. 2-Phenylacetamide + H2O <=> Phenylacetic acid + Ammonia (R02540, EC 3.5.1.4). Catalysed by amidase: amiE (K751_05970).

The pathway described above: Phenylalanine metabolism - Helicobacter pylori UM066
KEGG pathway hpyu00360
Class: Metabolism > Amino acid metabolism
